Cardiolipin Biosynthesis CL(i-14:0/a-13:0/i-20:0/i-17:0) (SMP0061094, PW062045)

Organism: Homo sapiens
Category: Disease

Description
Cardiolipin (CL) is an important component of the inner mitochondrial membrane where it constitutes about 20% of the total lipid composition. It is essential for the optimal function of numerous enzymes that are involved in mitochondrial energy metabolism. (Wikipedia) Cardiolipin biosynthesis occurs mainly in the mitochondria, but there also exists an alternative synthesis route for CDP-diacylglycerol that takes place in the endoplasmic reticulum. This second route may supplement this pathway. All membrane-localized enzymes are coloured dark green in the image. First, dihydroxyacetone phosphate (or glycerone phosphate) from glycolysis is used by the cytosolic enzyme glycerol-3-phosphate dehydrogenase [NAD(+)] to synthesize sn-glycerol 3-phosphate. Second, the mitochondrial outer membrane enzyme glycerol-3-phosphate acyltransferase esterifies an acyl-group to the sn-1 position of sn-glycerol 3-phosphate to form 1-acyl-sn-glycerol 3-phosphate (lysophosphatidic acid or LPA). Third, the enzyme 1-acyl-sn-glycerol-3-phosphate acyltransferase converts LPA into phosphatidic acid (PA or 1,2-diacyl-sn-glycerol 3-phosphate) by esterifying an acyl-group to the sn-2 position of the glycerol backbone. PA is then transferred to the inner mitochondrial membrane to continue cardiolipin synthesis. Fourth, magnesium-dependent phosphatidate cytidylyltransferase catalyzes the conversion of PA into CDP-diacylglycerol. Fifth, CDP-diacylglycerol--glycerol-3-phosphate 3-phosphatidyltransferase synthesizes phosphatidylglycerophosphate (PGP). Sixth, phosphatidylglycerophosphatase and protein-tyrosine phosphatase dephosphorylates PGP to form phosphatidylglycerol (PG). Last, cardiolipin synthase catalyzes the synthesis of cardiolipin by transferring a phosphatidyl group from a second CDP-diacylglycerol to PG. It requires a divalent metal cation cofactor. Newly synthesized cardiolipins undergo remodeling, a process carried out by the enzyme tafazzin. A mutated tafazzin gene disrupts this post-synthetic remodeling and causes Barth syndrome (BTHS), an X-linked human disease (PMID: 16973164). BTHS patients seem to lack acyl specificity and consequently, many potential cardiolipin species can exist (PMID: 16226238).

Reactions and transport
1. NADH + Dihydroxyacetone phosphate + Hydrogen Ion => NAD + Glycerol 3-phosphate; catalysed by Glycerol-3-phosphate dehydrogenase [NAD(+)], cytoplasmic (GPD1)
2. Isotetradecanoyl-CoA + Glycerol 3-phosphate => Coenzyme A + LPA(i-14:0/0:0); catalysed by Glycerol-3-phosphate acyltransferase 1, mitochondrial (GPAM)
3. LPA(i-14:0/0:0) + Anteisotridecanoyl-CoA => Coenzyme A + PA(i-14:0/a-13:0); catalysed by 1-acyl-sn-glycerol-3-phosphate acyltransferase epsilon (AGPAT5)
4. Cytidine triphosphate + PA(i-14:0/a-13:0) => CDP-DG(i-14:0/a-13:0) + Pyrophosphate; catalysed by Phosphatidate cytidylyltransferase 2 (CDS2); EC 2.7.7.41
5. CDP-DG(i-14:0/a-13:0) + Glycerol 3-phosphate => Cytidine monophosphate + PGP(i-14:0/a-13:0); catalysed by CDP-diacylglycerol--glycerol-3-phosphate 3-phosphatidyltransferase, mitochondrial (PGS1); EC 2.7.8.5
6. Water + PGP(i-14:0/a-13:0) => PG(i-14:0/a-13:0) + Phosphate; catalysed by Phosphatidylglycerophosphatase and protein-tyrosine phosphatase 1 (PTPMT1)
7. PG(i-14:0/a-13:0) + CDP-DG(i-20:0/i-17:0) => Cytidine monophosphate + CL(i-14:0/a-13:0/i-20:0/i-17:0); catalysed by Cardiolipin synthase (CRLS1)

Linked pathways
Glycolysis via Dihydroxyacetone phosphate

Proteins
Phosphatidate cytidylyltransferase 2 (CDS2, O95674); Cardiolipin synthase (CRLS1, Q9UJA2); CDP-diacylglycerol--glycerol-3-phosphate 3-phosphatidyltransferase, mitochondrial (PGS1, Q32NB8); Glycerol-3-phosphate acyltransferase 1, mitochondrial (GPAM, Q9HCL2); Glycerol-3-phosphate dehydrogenase [NAD(+)], cytoplasmic (GPD1, P21695); Phosphatidylglycerophosphatase and protein-tyrosine phosphatase 1 (PTPMT1, Q8WUK0); 1-acyl-sn-glycerol-3-phosphate acyltransferase epsilon (AGPAT5, Q9NUQ2)

Metabolites
Anteisotridecanoyl-CoA; CDP-DG(i-14:0/a-13:0); CDP-DG(i-20:0/i-17:0); CL(i-14:0/a-13:0/i-20:0/i-17:0); Coenzyme A; Cytidine monophosphate; Cytidine triphosphate; Dihydroxyacetone phosphate; Glycerol 3-phosphate; Hydrogen Ion; Isotetradecanoyl-CoA; LPA(i-14:0/0:0); NAD; NADH; PA(i-14:0/a-13:0); PG(i-14:0/a-13:0); PGP(i-14:0/a-13:0); Phosphate; Pyrophosphate; Water

References
PMID 16678169, PMID 21173190, PMID 22409430, PMID 18238778, PMID 16460752, PMID 24549054, PMID 7772607, PMID 14702039, PMID 17974005